GCA_013304445.1 (dienerlab/2026_strain_course): L-arginine biosynthesis III (via N-acetyl-L-citrulline)
Organism: an organism or community that the file does not name
8 reactions and 9 genes.

1. hydrogen-carbonate:L-glutamine amido-ligase (ADP-forming, carbamate-phosphorylating), EC 6.3.5.5
   H2O + 2 ATP + L-Glutamine + H2CO3 -> Phosphate + 2 H+ + 2 ADP + L-Glutamate + Carbamoylphosphate  (cytosol)
   Genes: (JAAITA010000002_1_182 or JAAITA010000018_1_32) and JAAITA010000002_1_183

2. Acetyl-CoA:L-glutamate N-acetyltransferase, EC 2.3.1.1
   L-Glutamate + Acetyl-CoA -> H+ + CoA + N-Acetyl-L-glutamate  (cytosol)
   Genes: JAAITA010000002_1_235 or JAAITA010000012_1_88

3. ATP:N-acetyl-L-glutamate 5-phosphotransferase, EC 2.7.2.8
   ATP + N-Acetyl-L-glutamate <-> ADP + n-acetylglutamyl-phosphate  (cytosol)
   Genes: JAAITA010000002_1_234

4. N-acetyl-L-glutamate-5-semialdehyde:NADP+ 5-oxidoreductase (phosphrylating), EC 1.2.1.38
   Phosphate + NADP + 2-Acetamido-5-oxopentanoate <-> H+ + NADPH + n-acetylglutamyl-phosphate  (cytosol)
   Genes: JAAITA010000002_1_236

5. N2-Acetyl-L-ornithine:2-oxoglutarate aminotransferase, EC 2.6.1.11
   2-Oxoglutarate + N-Acetylornithine <-> L-Glutamate + 2-Acetamido-5-oxopentanoate  (cytosol)
   Genes: JAAITA010000002_1_233

6. L-Citrulline:L-aspartate ligase (AMP-forming), EC 6.3.4.5
   ATP + L-Aspartate + Citrulline -> PPi + 2 H+ + AMP + L-Argininosuccinate  (cytosol)
   Genes: JAAITA010000002_1_237

7. 2-(Nomega-L-arginino)succinate arginine-lyase (fumarate-forming), EC 4.3.2.1
   L-Argininosuccinate <-> Fumarate + L-Arginine  (cytosol)
   Genes: JAAITA010000012_1_88

8. rxn07456, EC 6.3.5.5
   NH3 + 2 ATP + H2CO3 -> Phosphate + 2 H+ + 2 ADP + Carbamoylphosphate  (cytosol)
   Genes: (JAAITA010000002_1_182 or JAAITA010000018_1_32) and JAAITA010000002_1_183